Metabolic pathways - Brevundimonas diminuta (part 4 of 7)
KEGG pathway bdm01100
Organism: Brevundimonas diminuta (Prokaryotes > Bacteria > Alphaproteobacteria > Brevundimonas)
Derived from the reference map by orthology, which does not show that the pathway is active here.

Pimeloyl-ACP biosynthesis, BioC-BioH pathway, malonyl-ACP => pimeloyl-ACP (module M00572, partly present)
Step 7: 3-Ketopimeloyl-[acp] methyl ester <=> 3-Hydroxypimeloyl-[acp] methyl ester. 3-Ketopimeloyl-[acp] methyl ester + NADPH + H+ <=> 3-Hydroxypimeloyl-[acp] methyl ester + NADP+ (R10120, EC 1.1.1.100). Catalysed by 3-oxoacyl-[acyl-carrier protein] reductase: EQG53_02100, EQG53_06895, EQG53_08465, EQG53_13480, fabG, EQG53_15515.
Step 8: 3-Hydroxypimeloyl-[acp] methyl ester <=> Enoylpimeloyl-[acp] methyl ester. 3-Hydroxypimeloyl-[acp] methyl ester <=> Enoylpimeloyl-[acp] methyl ester + H2O (R10121, EC 4.2.1.59). Catalysed by 3-hydroxyacyl-[acyl-carrier-protein] dehydratase: fabZ.
Step 9: Enoylpimeloyl-[acp] methyl ester <=> Pimeloyl-[acyl-carrier protein] methyl ester. Enoylpimeloyl-[acp] methyl ester + NADPH + H+ <=> Pimeloyl-[acyl-carrier protein] methyl ester + NADP+ (R10122, EC 1.3.1.10). Catalysed by enoyl-[acyl-carrier protein] reductase I: EQG53_04630.
Step 10: Pimeloyl-[acyl-carrier protein] methyl ester <=> Pimeloyl-[acyl-carrier protein]. Reaction R09725. No gene is listed for this step.

Ubiquinone biosynthesis, prokaryotes, chorismate (+ polyprenyl-PP) => ubiquinol (module M00117, partly present)
Step 1: Chorismate <=> 4-Hydroxybenzoate. Reaction R01302. No gene is listed for this step.
Step 2: 4-Hydroxybenzoate + all-trans-Polyprenyl diphosphate <=> 4-Hydroxy-3-polyprenylbenzoate. all-trans-Polyprenyl diphosphate + 4-Hydroxybenzoate <=> 4-Hydroxy-3-polyprenylbenzoate + Diphosphate (R05000, EC 2.5.1.39). Catalysed by 4-hydroxybenzoate polyprenyltransferase: EQG53_07650.
Step 3: 4-Hydroxy-3-polyprenylbenzoate <=> 2-Polyprenylphenol. 2-Polyprenylphenol + CO2 <=> 4-Hydroxy-3-polyprenylbenzoate (R04985, EC 4.1.1.98). Catalysed by 4-hydroxy-3-polyprenylbenzoate decarboxylase: EQG53_16240; flavin prenyltransferase: EQG53_15895.
Step 4: 2-Polyprenylphenol <=> 2-Polyprenyl-6-hydroxyphenol. Reaction R08768. No gene is listed for this step.
Step 5: 2-Polyprenyl-6-hydroxyphenol <=> 2-Polyprenyl-6-methoxyphenol. 2-Polyprenyl-6-hydroxyphenol + S-Adenosyl-L-methionine <=> 2-Polyprenyl-6-methoxyphenol + S-Adenosyl-L-homocysteine (R08769, EC 2.1.1.222). Catalysed by 2-polyprenyl-6-hydroxyphenyl methylase / 3-demethylubiquinone-9 3-methyltransferase: ubiG (EQG53_05320).
Step 6: 2-Polyprenyl-6-methoxyphenol <=> 2-Methoxy-6-all-trans-polyprenyl-1,4-benzoquinol. 2-Polyprenyl-6-methoxyphenol + Oxygen <=> 2-Methoxy-6-all-trans-polyprenyl-1,4-benzoquinol + H2O (R12658, EC 1.14.13.-). Catalysed by 2-octaprenyl-6-methoxyphenol hydroxylase: EQG53_04145.
Step 7: 2-Methoxy-6-all-trans-polyprenyl-1,4-benzoquinol <=> 5-Methoxy-2-methyl-3-(all-trans-polyprenyl)benzene-1,4-diol. S-Adenosyl-L-methionine + 2-Methoxy-6-all-trans-polyprenyl-1,4-benzoquinol <=> S-Adenosyl-L-homocysteine + 5-Methoxy-2-methyl-3-(all-trans-polyprenyl)benzene-1,4-diol (R09737, EC 2.1.1.201). Catalysed by demethylmenaquinone methyltransferase / 2-methoxy-6-polyprenyl-1,4-benzoquinol methylase: EQG53_01875.
Step 8: 5-Methoxy-2-methyl-3-(all-trans-polyprenyl)benzene-1,4-diol <=> 3-Demethylubiquinol. 5-Methoxy-2-methyl-3-(all-trans-polyprenyl)benzene-1,4-diol + Reduced acceptor + Oxygen <=> 3-Demethylubiquinol + Acceptor + H2O (R12067, EC 1.14.99.60). Catalysed by 3-demethoxyubiquinol 3-hydroxylase: EQG53_05905.
Step 9: 3-Demethylubiquinol <=> Ubiquinol. S-Adenosyl-L-methionine + 3-Demethylubiquinol <=> S-Adenosyl-L-homocysteine + Ubiquinol (R12657, EC 2.1.1.64). Catalysed by 2-polyprenyl-6-hydroxyphenyl methylase / 3-demethylubiquinone-9 3-methyltransferase: ubiG.

Ethylmalonyl pathway (module M00373, partly present)
Step 1: Acetyl-CoA <=> Acetoacetyl-CoA. Reaction R00238 (EQG53_02790, EQG53_06340, EQG53_13470, EQG53_15790), as in step 28 of module M00087.
Step 2: Acetoacetyl-CoA <=> (R)-3-Hydroxybutanoyl-CoA. (R)-3-Hydroxybutanoyl-CoA + NADP+ <=> Acetoacetyl-CoA + NADPH + H+ (R01977, EC 1.1.1.36). Catalysed by acetoacetyl-CoA reductase: phbB (EQG53_06505).
Step 3: (R)-3-Hydroxybutanoyl-CoA <=> Crotonoyl-CoA. (R)-3-Hydroxybutanoyl-CoA <=> Crotonoyl-CoA + H2O (R03027, EC 4.2.1.55). Catalysed by 3-hydroxybutyryl-CoA dehydratase: EQG53_17245.
Step 4: Crotonoyl-CoA <=> (2S)-Ethylmalonyl-CoA. Reaction R09291. No gene is listed for this step.
Step 5: (2S)-Ethylmalonyl-CoA <=> (2R)-Ethylmalonyl-CoA (R09979, EC 5.1.99.1). Catalysed by methylmalonyl-CoA/ethylmalonyl-CoA epimerase: mce.
Step 6: (2R)-Ethylmalonyl-CoA <=> (2S)-Methylsuccinyl-CoA. Reaction R09292. No gene is listed for this step.
Step 7: (2S)-Methylsuccinyl-CoA <=> 2-Methylfumaryl-CoA. Reaction R09293. No gene is listed for this step.
Step 8: 2-Methylfumaryl-CoA <=> L-erythro-3-Methylmalyl-CoA. Reaction R05076. No gene is listed for this step.
Step 9: L-erythro-3-Methylmalyl-CoA <=> Propanoyl-CoA + Glyoxylate. Reaction R00934. No gene is listed for this step.
Step 10: Glyoxylate <=> L-Malyl-CoA. Reaction R00473. No gene is listed for this step.
Step 11: L-Malyl-CoA <=> (S)-Malate. Reaction R10612. No gene is listed for this step.
Step 12: From the product of step 9: Propanoyl-CoA <=> (S)-Methylmalonyl-CoA. Reaction R01859 (EQG53_15385, EQG53_15390), as in step 1 of module M00741.
Step 13: (S)-Methylmalonyl-CoA <=> (R)-Methylmalonyl-CoA. Reaction R02765 (mce), as in step 2 of module M00741.
Step 14: (R)-Methylmalonyl-CoA <=> Succinyl-CoA. Reaction R00833 (EQG53_15375, EQG53_15380), as in step 3 of module M00741.

Shikimate pathway, phosphoenolpyruvate + erythrose-4P => chorismate (module M00022, partly present)
Step 1: Phosphoenolpyruvate + D-Erythrose 4-phosphate <=> 2-Dehydro-3-deoxy-D-arabino-heptonate 7-phosphate. Phosphoenolpyruvate + D-Erythrose 4-phosphate + H2O <=> 2-Dehydro-3-deoxy-D-arabino-heptonate 7-phosphate + Orthophosphate (R01826, EC 2.5.1.54). Catalysed by 3-deoxy-7-phosphoheptulonate synthase: EQG53_14110.
Step 2: 2-Dehydro-3-deoxy-D-arabino-heptonate 7-phosphate <=> 3-Dehydroquinate. Reaction R03083. No gene is listed for this step.
Step 3: 3-Dehydroquinate <=> 3-Dehydroshikimate. 3-Dehydroquinate <=> 3-Dehydroshikimate + H2O (R03084, EC 4.2.1.10). Catalysed by 3-dehydroquinate dehydratase II: aroQ (EQG53_14390).
Step 4: 3-Dehydroshikimate <=> Shikimate. Shikimate + NADP+ <=> 3-Dehydroshikimate + NADPH + H+ (R02413, EC 1.1.1.25). Catalysed by shikimate dehydrogenase: EQG53_04005.
Step 5: Shikimate <=> Shikimate 3-phosphate. ATP + Shikimate <=> ADP + Shikimate 3-phosphate (R02412, EC 2.7.1.71). Catalysed by shikimate kinase: EQG53_13710.
Step 6: Shikimate 3-phosphate <=> 5-O-(1-Carboxyvinyl)-3-phosphoshikimate. Phosphoenolpyruvate + Shikimate 3-phosphate <=> Orthophosphate + 5-O-(1-Carboxyvinyl)-3-phosphoshikimate (R03460, EC 2.5.1.19). Catalysed by 3-phosphoshikimate 1-carboxyvinyltransferase: aroA (EQG53_17455).
Step 7: 5-O-(1-Carboxyvinyl)-3-phosphoshikimate <=> Chorismate. 5-O-(1-Carboxyvinyl)-3-phosphoshikimate <=> Chorismate + Orthophosphate (R01714, EC 4.2.3.5). Catalysed by chorismate synthase: EQG53_11215.

De novo pyrimidine biosynthesis, glutamine (+ PRPP) => UMP (module M00051, partly present)
Step 1: L-Glutamine <=> Carbamoyl phosphate. 2 ATP + L-Glutamine + HCO3- + H2O <=> 2 ADP + Orthophosphate + L-Glutamate + Carbamoyl phosphate (R00575, EC 6.3.5.5). Catalysed by carbamoyl-phosphate synthase large subunit: EQG53_00330; carbamoyl-phosphate synthase small subunit: EQG53_00310.
Step 2: Carbamoyl phosphate <=> N-Carbamoyl-L-aspartate. Carbamoyl phosphate + L-Aspartate <=> Orthophosphate + N-Carbamoyl-L-aspartate (R01397, EC 2.1.3.2). Catalysed by aspartate carbamoyltransferase catalytic subunit: EQG53_10540.
Step 3: N-Carbamoyl-L-aspartate <=> (S)-Dihydroorotate. (S)-Dihydroorotate + H2O <=> N-Carbamoyl-L-aspartate (R01993, EC 3.5.2.3). Catalysed by dihydroorotase: EQG53_06880, EQG53_10535.
Step 4: (S)-Dihydroorotate <=> Orotate. (S)-Dihydroorotate + Quinone <=> Orotate + Hydroquinone (R01868, EC 1.3.5.2). Catalysed by dihydroorotate dehydrogenase: EQG53_17305.
Step 5: Orotate + 5-Phospho-alpha-D-ribose 1-diphosphate <=> Orotidine 5'-phosphate. Orotidine 5'-phosphate + Diphosphate <=> Orotate + 5-Phospho-alpha-D-ribose 1-diphosphate (R01870, EC 2.4.2.10). Catalysed by orotate phosphoribosyltransferase: pyrE (EQG53_14320).
Step 6: Orotidine 5'-phosphate <=> UMP. Orotidine 5'-phosphate <=> UMP + CO2 (R00965, EC 4.1.1.23). Catalysed by orotidine-5'-phosphate decarboxylase: EQG53_04425.

Tyrosine degradation, tyrosine => homogentisate (module M00044, partly present)
Step 1: L-Tyrosine <=> 3-(4-Hydroxyphenyl)pyruvate. L-Tyrosine + 2-Oxoglutarate <=> 3-(4-Hydroxyphenyl)pyruvate + L-Glutamate (R00734, EC 2.6.1.1, 2.6.1.9). Catalysed by aspartate aminotransferase: EQG53_10695; histidinol-phosphate aminotransferase: EQG53_01645.
Step 2: 3-(4-Hydroxyphenyl)pyruvate <=> Homogentisate. 3-(4-Hydroxyphenyl)pyruvate + Oxygen <=> Homogentisate + CO2 (R02521, EC 1.13.11.27). Catalysed by 4-hydroxyphenylpyruvate dioxygenase: hppD (EQG53_05890).
Step 3: Homogentisate <=> 4-Maleylacetoacetate. Homogentisate + Oxygen <=> 4-Maleylacetoacetate (R02519, EC 1.13.11.5). Catalysed by homogentisate 1,2-dioxygenase: EQG53_00775.
Step 4: 4-Maleylacetoacetate <=> 4-Fumarylacetoacetate (R03181, EC 5.2.1.2). Catalysed by maleylacetoacetate isomerase: maiA (EQG53_03535).
Step 5: 4-Fumarylacetoacetate <=> Acetoacetate + Fumarate. Acetoacetate + Fumarate <=> 4-Fumarylacetoacetate + H2O (R01364, EC 3.7.1.2). Catalysed by fumarylacetoacetate (FAA) hydrolase: EQG53_05865.

Pyridoxal phosphate biosynthesis, erythrose-4P => pyridoxal-P (module M00124, partly present)
Step 1: D-Erythrose 4-phosphate <=> 4-Phospho-D-erythronate. Reaction R01825. No gene is listed for this step.
Step 2: 4-Phospho-D-erythronate <=> 2-Oxo-3-hydroxy-4-phosphobutanoate. Reaction R04210. No gene is listed for this step.
Step 3: 2-Oxo-3-hydroxy-4-phosphobutanoate <=> O-Phospho-4-hydroxy-L-threonine. O-Phospho-4-hydroxy-L-threonine + 2-Oxoglutarate <=> 2-Oxo-3-hydroxy-4-phosphobutanoate + L-Glutamate (R05085, EC 2.6.1.52). Catalysed by phosphoserine aminotransferase: EQG53_16485.
Step 4: O-Phospho-4-hydroxy-L-threonine <=> 2-Amino-3-oxo-4-phosphonooxybutyrate. O-Phospho-4-hydroxy-L-threonine + NAD+ <=> 2-Amino-3-oxo-4-phosphonooxybutyrate + NADH + H+ (R05681, EC 1.1.1.262). Catalysed by 4-hydroxythreonine-4-phosphate dehydrogenase: pdxA (EQG53_14540).
Step 5: 2-Amino-3-oxo-4-phosphonooxybutyrate <=> 3-Amino-2-oxopropyl phosphate. 2-Amino-3-oxo-4-phosphonooxybutyrate <=> 3-Amino-2-oxopropyl phosphate + CO2 (R07406, EC 1.1.1.262). Catalysed by 4-hydroxythreonine-4-phosphate dehydrogenase: pdxA.
Step 6: 3-Amino-2-oxopropyl phosphate <=> Pyridoxine phosphate. 3-Amino-2-oxopropyl phosphate + 1-Deoxy-D-xylulose 5-phosphate <=> Pyridoxine phosphate + Orthophosphate + 2 H2O (R05838, EC 2.6.99.2). Catalysed by pyridoxine 5-phosphate synthase: EQG53_14315.
Step 7: Pyridoxine phosphate <=> Pyridoxal phosphate. Pyridoxine phosphate + Oxygen <=> Hydrogen peroxide + Pyridoxal phosphate (R00278, EC 1.4.3.5). Catalysed by pyridoxamine 5'-phosphate oxidase: pdxH (EQG53_11225).

NAD biosynthesis, tryptophan => quinolinate => NAD (module M00912, partly present)
Step 1: L-Tryptophan <=> L-Formylkynurenine. L-Tryptophan + Oxygen <=> L-Formylkynurenine (R00678, EC 1.13.11.11). Catalysed by tryptophan 2,3-dioxygenase: EQG53_01500.
Step 2: L-Formylkynurenine <=> L-Kynurenine. L-Formylkynurenine + H2O <=> Formate + L-Kynurenine (R01959, EC 3.5.1.9). Catalysed by arylformamidase: EQG53_00795.
Step 3: L-Kynurenine <=> 3-Hydroxy-L-kynurenine. Reaction R01960. No gene is listed for this step.
Step 4: 3-Hydroxy-L-kynurenine <=> 3-Hydroxyanthranilate. Reaction R02668. No gene is listed for this step.
Step 5: 3-Hydroxyanthranilate <=> 2-Amino-3-carboxymuconate semialdehyde. Reaction R02665. No gene is listed for this step.
Step 6: 2-Amino-3-carboxymuconate semialdehyde <=> Quinolinate. Quinolinate + H2O <=> 2-Amino-3-carboxymuconate semialdehyde (R04293). Non-enzymatic.
Step 7: Quinolinate <=> Nicotinate D-ribonucleotide. Reaction R03348 (nadC), as in step 3 of module M00115.
Step 8: Nicotinate D-ribonucleotide <=> Deamino-NAD+. Reaction R03005 (EQG53_02000), as in step 4 of module M00115.
Step 9: Deamino-NAD+ <=> NAD+. Reaction R00257 (EQG53_04350), as in step 5 of module M00115.

Thiamine biosynthesis, prokaryotes, AIR (+ DXP/glycine) => TMP/TPP (module M00895, partly present)
Step 1: Sulfur-carrier protein <=> Adenylyl-[sulfur-carrier protein]. Reaction R07459. No gene is listed for this step.
Step 2: Adenylyl-[sulfur-carrier protein] <=> Thiocarboxy-[sulfur-carrier protein]. Reaction R07461. No gene is listed for this step.
Step 3: New starting compound: Glycine <=> Iminoglycine. Glycine + Oxygen <=> Iminoglycine + Hydrogen peroxide (R07463, EC 1.4.3.19). Catalysed by glycine oxidase: EQG53_09315.
Step 4: 1-Deoxy-D-xylulose 5-phosphate + Iminoglycine + Thiocarboxy-[sulfur-carrier protein] <=> 2-[(2R,5Z)-2-Carboxy-4-methylthiazol-5(2H)-ylidene]ethyl phosphate. Reaction R10247. No gene is listed for this step.
Step 5: 2-[(2R,5Z)-2-Carboxy-4-methylthiazol-5(2H)-ylidene]ethyl phosphate <=> 2-(2-Carboxy-4-methylthiazol-5-yl)ethyl phosphate. Reaction R09977. No gene is listed for this step.
Step 6: New starting compound: Aminoimidazole ribotide <=> 4-Amino-2-methyl-5-(phosphooxymethyl)pyrimidine. Aminoimidazole ribotide + S-Adenosyl-L-methionine <=> 4-Amino-2-methyl-5-(phosphooxymethyl)pyrimidine + 5'-Deoxyadenosine + L-Methionine + Formate + CO (R03472, EC 4.1.99.17). Catalysed by phosphomethylpyrimidine synthase: thiC (EQG53_06695).
Step 7: 4-Amino-2-methyl-5-(phosphooxymethyl)pyrimidine <=> 4-Amino-5-hydroxymethyl-2-methylpyrimidine diphosphate. ATP + 4-Amino-2-methyl-5-(phosphooxymethyl)pyrimidine <=> ADP + 4-Amino-5-hydroxymethyl-2-methylpyrimidine diphosphate (R04509, EC 2.7.4.7). Catalysed by hydroxymethylpyrimidine/phosphomethylpyrimidine kinase: thiD (EQG53_06855).
Step 8: 4-Amino-5-hydroxymethyl-2-methylpyrimidine diphosphate + 2-(2-Carboxy-4-methylthiazol-5-yl)ethyl phosphate <=> Thiamin monophosphate. 4-Amino-5-hydroxymethyl-2-methylpyrimidine diphosphate + 2-(2-Carboxy-4-methylthiazol-5-yl)ethyl phosphate <=> Thiamin monophosphate + Diphosphate + CO2 (R10712, EC 2.5.1.3). Catalysed by thiamine-phosphate pyrophosphorylase: EQG53_04100, thiE (EQG53_15815).
Step 9: Thiamin monophosphate <=> Thiamin diphosphate. ATP + Thiamin monophosphate <=> ADP + Thiamin diphosphate (R00617, EC 2.7.4.16). Catalysed by thiamine-monophosphate kinase: thiL (EQG53_11025).

Methylcitrate cycle (module M00982, partly present)
Step 1: Oxaloacetate + Propanoyl-CoA <=> 2-Methylcitrate. Reaction R00931. No gene is listed for this step.
Step 2: 2-Methylcitrate <=> 2-Methyl-trans-aconitate. Reaction R11263. No gene is listed for this step.
Step 3: 2-Methyl-trans-aconitate <=> (Z)-But-2-ene-1,2,3-tricarboxylate. Reaction R11264. No gene is listed for this step.
Step 4: (Z)-But-2-ene-1,2,3-tricarboxylate <=> (2S,3R)-3-Hydroxybutane-1,2,3-tricarboxylate. (2S,3R)-3-Hydroxybutane-1,2,3-tricarboxylate <=> (Z)-But-2-ene-1,2,3-tricarboxylate + H2O (R04425, EC 4.2.1.99). Catalysed by aconitate hydratase A / 2-methylisocitrate dehydratase: acnA.
Step 5: (2S,3R)-3-Hydroxybutane-1,2,3-tricarboxylate <=> Succinate. (2S,3R)-3-Hydroxybutane-1,2,3-tricarboxylate <=> Pyruvate + Succinate (R00409, EC 4.1.3.30). Catalysed by isocitrate/methylisocitrate lyase: aceA.
Step 6: Succinate <=> Fumarate. Reaction R02164 (EQG53_03700, EQG53_03705, sdhC, EQG53_03695), as in step 8 of module M00009.
Step 7: Fumarate <=> (S)-Malate. Reaction R01082 (fumC), as in step 9 of module M00009.
Step 8: (S)-Malate <=> Oxaloacetate. Reaction R00342 (mdh), as in step 10 of module M00009.

ADP-LDmanHep biosynthesis, sedoheptulose-7P => ADP-LDmanHep (module M00064, partly present)
Step 1: Sedoheptulose 7-phosphate <=> D-glycero-beta-D-manno-Heptose 7-phosphate. Reaction R05645. No gene is listed for this step.
Step 2: D-glycero-beta-D-manno-Heptose 7-phosphate <=> D-glycero-beta-D-manno-Heptose 1,7-bisphosphate. ATP + D-glycero-beta-D-manno-Heptose 7-phosphate <=> ADP + D-glycero-beta-D-manno-Heptose 1,7-bisphosphate (R05646, EC 2.7.1.167). Catalysed by D-beta-D-heptose 7-phosphate kinase / D-beta-D-heptose 1-phosphate adenosyltransferase: rfaE2 (EQG53_13855).
Step 3: D-glycero-beta-D-manno-Heptose 1,7-bisphosphate <=> D-glycero-beta-D-manno-Heptose 1-phosphate. D-glycero-beta-D-manno-Heptose 1,7-bisphosphate + H2O <=> D-glycero-beta-D-manno-Heptose 1-phosphate + Orthophosphate (R05647, EC 3.1.3.82). Catalysed by D-glycero-D-manno-heptose 1,7-bisphosphate phosphatase: EQG53_04370.
Step 4: D-glycero-beta-D-manno-Heptose 1-phosphate <=> ADP-D-glycero-beta-D-manno-heptose. ATP + D-glycero-beta-D-manno-Heptose 1-phosphate <=> Diphosphate + ADP-D-glycero-beta-D-manno-heptose (R05644, EC 2.7.7.70). Catalysed by D-beta-D-heptose 7-phosphate kinase / D-beta-D-heptose 1-phosphate adenosyltransferase: rfaE2.
Step 5: ADP-D-glycero-beta-D-manno-heptose <=> ADP-L-glycero-beta-D-manno-heptose (R05176, EC 5.1.3.20). Catalysed by ADP-L-glycero-D-manno-heptose 6-epimerase: rfaD (EQG53_13850).

Adenine ribonucleotide degradation, AMP => Urate (module M00958, partly present)
Step 1: AMP <=> IMP. Reaction R00181. No gene is listed for this step.
Step 2: IMP <=> Inosine. IMP + H2O <=> Inosine + Orthophosphate (R01126, EC 3.1.3.5). Catalysed by 5'/3'-nucleotidase: surE (EQG53_13635).
Step 3: From the substrate of step 1: AMP <=> Adenosine. AMP + H2O <=> Adenosine + Orthophosphate (R00183, EC 3.1.3.5). Catalysed by 5'/3'-nucleotidase: surE.
Step 4: Adenosine <=> Inosine. Adenosine + H2O <=> Inosine + Ammonia (R01560, EC 3.5.4.4). Catalysed by purine-nucleoside/S-methyl-5'-thioadenosine phosphorylase / adenosine deaminase: pgeF (EQG53_07910).
Step 5: Inosine <=> Hypoxanthine. Inosine + Orthophosphate <=> Hypoxanthine + alpha-D-Ribose 1-phosphate (R01863, EC 2.4.2.1). Catalysed by purine-nucleoside/S-methyl-5'-thioadenosine phosphorylase / adenosine deaminase: pgeF.
Step 6: Hypoxanthine <=> Xanthine. Reaction R01768 or R01769. No gene is listed for this step.
Step 7: Xanthine <=> Urate. Reaction R02103 or R02107. No gene is listed for this step.

Tyrosine biosynthesis, chorismate => HPP => tyrosine (module M00025, partly present)
Step 1: Chorismate <=> Prephenate (R01715, EC 5.4.99.5). Catalysed by chorismate mutase / prephenate dehydratase: EQG53_14100.
Step 2: Prephenate <=> 3-(4-Hydroxyphenyl)pyruvate. Prephenate + NAD+ <=> 3-(4-Hydroxyphenyl)pyruvate + CO2 + NADH + H+ (R01728, EC 1.3.1.12). Catalysed by prephenate dehydrogenase: EQG53_06885.
Step 3: 3-(4-Hydroxyphenyl)pyruvate <=> L-Tyrosine. Reaction R00734 (EQG53_10695, EQG53_01645), as in step 1 of module M00044.

CMP-KDO biosynthesis, ribulose-5P => CMP-KDO (module M00063, partly present)
Step 1: D-Ribulose 5-phosphate <=> D-Arabinose 5-phosphate. D-Arabinose 5-phosphate <=> D-Ribulose 5-phosphate (R01530, EC 5.3.1.13). Catalysed by arabinose-5-phosphate isomerase: EQG53_06125.
Step 2: D-Arabinose 5-phosphate <=> 3-Deoxy-D-manno-octulosonate 8-phosphate. 3-Deoxy-D-manno-octulosonate 8-phosphate + Orthophosphate <=> Phosphoenolpyruvate + D-Arabinose 5-phosphate + H2O (R03254, EC 2.5.1.55). Catalysed by 2-dehydro-3-deoxyphosphooctonate aldolase (KDO 8-P synthase): EQG53_13860.
Step 3: 3-Deoxy-D-manno-octulosonate 8-phosphate <=> 3-Deoxy-D-manno-octulosonate. Reaction R03350. No gene is listed for this step.
Step 4: 3-Deoxy-D-manno-octulosonate <=> CMP-3-deoxy-D-manno-octulosonate. CTP + 3-Deoxy-D-manno-octulosonate <=> Diphosphate + CMP-3-deoxy-D-manno-octulosonate (R03351, EC 2.7.7.38). Catalysed by 3-deoxy-manno-octulosonate cytidylyltransferase (CMP-KDO synthetase): EQG53_01815.

C1-unit interconversion, prokaryotes (module M00140, partly present)
Step 1: Tetrahydrofolate <=> 5,10-Methylenetetrahydrofolate. 5,10-Methylenetetrahydrofolate + Glycine + H2O <=> Tetrahydrofolate + L-Serine (R00945, EC 2.1.2.1). Catalysed by glycine hydroxymethyltransferase: EQG53_01425, EQG53_10990.
Step 2: 5,10-Methylenetetrahydrofolate <=> 5,10-Methenyltetrahydrofolate. 5,10-Methylenetetrahydrofolate + NADP+ <=> 5,10-Methenyltetrahydrofolate + NADPH (R01220, EC 1.5.1.5). Catalysed by methylenetetrahydrofolate dehydrogenase (NADP+) / methenyltetrahydrofolate cyclohydrolase: folD (EQG53_10795).
Step 3: 5,10-Methenyltetrahydrofolate <=> 10-Formyltetrahydrofolate. 5,10-Methenyltetrahydrofolate + H2O <=> 10-Formyltetrahydrofolate + H+ (R01655, EC 3.5.4.9). Catalysed by methylenetetrahydrofolate dehydrogenase (NADP+) / methenyltetrahydrofolate cyclohydrolase: folD.
Step 4: 10-Formyltetrahydrofolate <=> Tetrahydrofolate. Reaction R00943. No gene is listed for this step.

Isoleucine biosynthesis, pyruvate => 2-oxobutanoate (module M00535, partly present)
Step 1: Pyruvate <=> (R)-2-Methylmalate. Reaction R07399. No gene is listed for this step.
Step 2: (R)-2-Methylmalate <=> 2-Methylmaleate. (R)-2-Methylmalate <=> 2-Methylmaleate + H2O (R03896, EC 4.2.1.35). Catalysed by 3-isopropylmalate/(R)-2-methylmalate dehydratase large subunit: leuC; 3-isopropylmalate/(R)-2-methylmalate dehydratase small subunit: leuD.
Step 3: 2-Methylmaleate <=> D-erythro-3-Methylmalate. 2-Methylmaleate + H2O <=> D-erythro-3-Methylmalate (R03898, EC 4.2.1.35). Catalysed by 3-isopropylmalate/(R)-2-methylmalate dehydratase large subunit: leuC; 3-isopropylmalate/(R)-2-methylmalate dehydratase small subunit: leuD.
Step 4: D-erythro-3-Methylmalate <=> 2-Oxobutanoate. 2-Oxobutanoate + CO2 + NADH + H+ <=> D-erythro-3-Methylmalate + NAD+ (R00994, EC 1.1.1.85). Catalysed by 3-isopropylmalate dehydrogenase: leuB.

Arginine succinyltransferase pathway, arginine => glutamate (module M00879, partly present)
Step 1: L-Arginine <=> N2-Succinyl-L-arginine. Succinyl-CoA + L-Arginine <=> CoA + N2-Succinyl-L-arginine (R00832, EC 2.3.1.109). Catalysed by arginine N-succinyltransferase: EQG53_14745.
Step 2: N2-Succinyl-L-arginine <=> N2-Succinyl-L-ornithine. N2-Succinyl-L-arginine + 2 H2O <=> N2-Succinyl-L-ornithine + CO2 + 2 Ammonia (R04189, EC 3.5.3.23). Catalysed by succinylarginine dihydrolase: astB (EQG53_14755).
Step 3: N2-Succinyl-L-ornithine <=> N-Succinyl-L-glutamate 5-semialdehyde. Reaction R04217. No gene is listed for this step.
Step 4: N-Succinyl-L-glutamate 5-semialdehyde <=> N-Succinyl-L-glutamate. N-Succinyl-L-glutamate 5-semialdehyde + NAD+ + H2O <=> N-Succinyl-L-glutamate + NADH + H+ (R05049, EC 1.2.1.71). Catalysed by succinylglutamic semialdehyde dehydrogenase: astD (EQG53_14750).
Step 5: N-Succinyl-L-glutamate <=> L-Glutamate. Reaction R00411. No gene is listed for this step.

Hydroxyproline degradation, trans-4-hydroxy-L-proline => 2-oxoglutarate (module M00948, partly present)
Step 1: Hydroxyproline <=> cis-4-Hydroxy-D-proline (R03296, EC 5.1.1.8). Catalysed by 4-hydroxyproline epimerase: EQG53_10130.
Step 2: cis-4-Hydroxy-D-proline <=> 1-Pyrroline-4-hydroxy-2-carboxylate. Reaction R11428. No gene is listed for this step.
Step 3: 1-Pyrroline-4-hydroxy-2-carboxylate <=> 2,5-Dioxopentanoate. 1-Pyrroline-4-hydroxy-2-carboxylate + H2O <=> 2,5-Dioxopentanoate + Ammonia (R02280, EC 3.5.4.22). Catalysed by 1-pyrroline-4-hydroxy-2-carboxylate deaminase: EQG53_10125.
Step 4: 2,5-Dioxopentanoate <=> 2-Oxoglutarate. 2,5-Dioxopentanoate + NADP+ + H2O <=> 2-Oxoglutarate + NADPH + H+ (R00264, EC 1.2.1.3). Catalysed by aldehyde dehydrogenase (NAD+): EQG53_01340, EQG53_15510.

Guanine ribonucleotide degradation, GMP => Urate (module M00959, partly present)
Step 1: GMP <=> Guanosine. GMP + H2O <=> Guanosine + Orthophosphate (R01227, EC 3.1.3.5). Catalysed by 5'/3'-nucleotidase: surE.
Step 2: Guanosine <=> Guanine. Guanosine + Orthophosphate <=> Guanine + alpha-D-Ribose 1-phosphate (R02147, EC 2.4.2.1). Catalysed by purine-nucleoside/S-methyl-5'-thioadenosine phosphorylase / adenosine deaminase: pgeF.
Step 3: Guanine <=> Xanthine. Guanine + H2O <=> Xanthine + Ammonia (R01676, EC 3.5.4.3). Catalysed by guanine deaminase: EQG53_14560.
Step 4: Xanthine <=> Urate. Reaction R02103 or R02107. No gene is listed for this step.

Thiamine salvage pathway, HMP/HET => TMP (module M00899, partly present)
Step 1: 5-(2-Hydroxyethyl)-4-methylthiazole <=> 4-Methyl-5-(2-phosphooxyethyl)thiazole. Reaction R04448. No gene is listed for this step.
Step 2: New starting compound: 4-Amino-5-hydroxymethyl-2-methylpyrimidine <=> 4-Amino-2-methyl-5-(phosphooxymethyl)pyrimidine. ATP + 4-Amino-5-hydroxymethyl-2-methylpyrimidine <=> ADP + 4-Amino-2-methyl-5-(phosphooxymethyl)pyrimidine (R03471, EC 2.7.1.49). Catalysed by hydroxymethylpyrimidine/phosphomethylpyrimidine kinase: thiD.
Step 3: 4-Amino-2-methyl-5-(phosphooxymethyl)pyrimidine <=> 4-Amino-5-hydroxymethyl-2-methylpyrimidine diphosphate. Reaction R04509 (thiD), as in step 7 of module M00895.
Step 4: 4-Amino-5-hydroxymethyl-2-methylpyrimidine diphosphate + 4-Methyl-5-(2-phosphooxyethyl)thiazole <=> Thiamin monophosphate. 4-Amino-5-hydroxymethyl-2-methylpyrimidine diphosphate + 4-Methyl-5-(2-phosphooxyethyl)thiazole <=> Diphosphate + Thiamin monophosphate (R03223, EC 2.5.1.3). Catalysed by thiamine-phosphate pyrophosphorylase: EQG53_04100, thiE.

UDP-MurNAc biosynthesis, anhMurNAc => UDP-MurNAc (module M00996, partly present)
Step 1: 1,6-Anhydro-N-acetyl-beta-muramate <=> N-Acetylmuramic acid 6-phosphate. ATP + 1,6-Anhydro-N-acetyl-beta-muramate + H2O <=> ADP + N-Acetylmuramic acid 6-phosphate (R12755, EC 2.7.1.170). Catalysed by anhydro-N-acetylmuramic acid kinase: EQG53_11490.
Step 2: N-Acetylmuramic acid 6-phosphate <=> N-Acetylmuramate. Reaction R11785. No gene is listed for this step.
Step 3: N-Acetylmuramate <=> N-Acetylmuramic acid alpha-1-phosphate. N-Acetylmuramate + ATP <=> N-Acetylmuramic acid alpha-1-phosphate + ADP (R11024, EC 2.7.1.221). Catalysed by N-acetylmuramate 1-kinase: EQG53_03015.
Step 4: N-Acetylmuramic acid alpha-1-phosphate <=> UDP-N-acetylmuramate. N-Acetylmuramic acid alpha-1-phosphate + UTP <=> UDP-N-acetylmuramate + Diphosphate (R11025, EC 2.7.7.99). Catalysed by N-acetyl-alpha-D-muramate 1-phosphate uridylyltransferase: EQG53_03020.

Serine biosynthesis, glycerate-3P => serine (module M00020, partly present)
Step 1: 3-Phospho-D-glycerate <=> 3-Phosphonooxypyruvate. 3-Phospho-D-glycerate + NAD+ <=> 3-Phosphonooxypyruvate + NADH + H+ (R01513, EC 1.1.1.95). Catalysed by D-3-phosphoglycerate dehydrogenase / 2-oxoglutarate reductase: EQG53_15990.
Step 2: 3-Phosphonooxypyruvate <=> O-Phospho-L-serine. O-Phospho-L-serine + 2-Oxoglutarate <=> 3-Phosphonooxypyruvate + L-Glutamate (R04173, EC 2.6.1.52). Catalysed by phosphoserine aminotransferase: EQG53_16485.
Step 3: O-Phospho-L-serine <=> L-Serine. Reaction R00582. No gene is listed for this step.

Dimethylsulfoniopropionate (DMSP) degradation, demethylation pathway, DMSP => methanethiol (module M00990, partly present)
Step 1: S,S-Dimethyl-beta-propiothetin <=> 3-(Methylthio)propanoate. Reaction R10333. No gene is listed for this step.
Step 2: 3-(Methylthio)propanoate <=> 3-(Methylthio)propanoyl-CoA. ATP + 3-(Methylthio)propanoate + CoA <=> AMP + Diphosphate + 3-(Methylthio)propanoyl-CoA (R10820, EC 6.2.1.44). Catalysed by 3-(methylthio)propionyl---CoA ligase: EQG53_11240.
Step 3: 3-(Methylthio)propanoyl-CoA <=> 3-(Methylthio)acryloyl-CoA. 3-(Methylthio)propanoyl-CoA + Acceptor <=> 3-(Methylthio)acryloyl-CoA + Reduced acceptor (R11130, EC 1.3.99.41). Catalysed by 3-(methylsulfanyl)propanoyl-CoA dehydrogenase: EQG53_06565, EQG53_11310.
Step 4: 3-(Methylthio)acryloyl-CoA <=> Methanethiol + Acetaldehyde. Reaction R10936. No gene is listed for this step.

Further reactions
- 3-Oxopropanoate <=> 3-Hydroxypropanoate. 3-Hydroxypropanoate + NADP+ <=> 3-Oxopropanoate + NADPH + H+ (R09289, EC 1.1.1.-). Catalysed by 3-hydroxypropanoate dehydrogenase: EQG53_01790.
- 3-Hydroxypropionyl-CoA <=> Propenoyl-CoA. 3-Hydroxypropionyl-CoA <=> Propenoyl-CoA + H2O (R03045, EC 4.2.1.17). Catalysed by 3-hydroxyacyl-CoA dehydrogenase / enoyl-CoA hydratase / 3-hydroxybutyryl-CoA epimerase: EQG53_02795.
- 2-Hydroxymuconate <=> gamma-Oxalocrotonate (R03966, EC 5.3.2.6). Catalysed by 4-oxalocrotonate tautomerase: EQG53_09575.
- 2-Hydroxy-5-methyl-cis,cis-muconate <=> 2-Oxo-5-methyl-cis-muconate (R05389, EC 5.3.2.6). Catalysed by 4-oxalocrotonate tautomerase: EQG53_09575.
- Phosphoenolpyruvate <=> Oxaloacetate. Orthophosphate + Oxaloacetate <=> H2O + Phosphoenolpyruvate + CO2 (R00345, EC 4.1.1.31). Catalysed by phosphoenolpyruvate carboxylase: EQG53_04595.
- 2-Oxoglutarate <=> L-Glutamate. L-Glutamate + NADP+ + H2O <=> 2-Oxoglutarate + Ammonia + NADPH + H+ (R00248, EC 1.4.1.13, 1.4.1.4). Catalysed by glutamate dehydrogenase (NADP+): EQG53_04230; glutamate synthase (NADPH) large chain: EQG53_09945; glutamate synthase (NADPH) small chain: EQG53_09950.
- D-Erythrose 4-phosphate + Glycerone phosphate <=> Sedoheptulose 1,7-bisphosphate. Sedoheptulose 1,7-bisphosphate <=> Glycerone phosphate + D-Erythrose 4-phosphate (R01829, EC 4.1.2.13). Catalysed by fructose-bisphosphate aldolase, class II: EQG53_16455.
- 5'-Methylthioadenosine <=> 5-Methylthio-D-ribose. 5'-Methylthioadenosine + H2O <=> Adenine + 5-Methylthio-D-ribose (R01401, EC 3.2.2.9). Catalysed by adenosylhomocysteine nucleosidase: EQG53_09675.
- 5'-Methylthioadenosine <=> S-Methyl-5-thio-D-ribose 1-phosphate. 5'-Methylthioadenosine + Orthophosphate <=> Adenine + S-Methyl-5-thio-D-ribose 1-phosphate (R01402, EC 2.4.2.28). Catalysed by purine-nucleoside/S-methyl-5'-thioadenosine phosphorylase / adenosine deaminase: pgeF.
- Geranylgeranyl diphosphate <=> Prephytoene diphosphate. 2 Geranylgeranyl diphosphate <=> Diphosphate + Prephytoene diphosphate (R02065, EC 2.5.1.32). Catalysed by 15-cis-phytoene synthase: EQG53_13605.
- Prephytoene diphosphate <=> 15-cis-Phytoene. Prephytoene diphosphate <=> Diphosphate + 15-cis-Phytoene (R04218, EC 2.5.1.32). Catalysed by 15-cis-phytoene synthase: EQG53_13605.
- trans-Anhydromevalonate 5-phosphate <=> Isopentenyl phosphate. trans-Anhydromevalonate 5-phosphate <=> Isopentenyl phosphate + CO2 (R12895, EC 4.1.1.126). Catalysed by flavin prenyltransferase: EQG53_15895.
- Phosphoenolpyruvate <=> Pyruvate. ATP + Pyruvate <=> ADP + Phosphoenolpyruvate (R00200, EC 2.7.1.40). Catalysed by pyruvate kinase: pyk (EQG53_07440).
